AGORA2 Escherichia coli EC1856: Primary amine metabolism
Organism: Escherichia coli EC1856
3 reactions and 4 genes.

1. Octopamine hydro-lyase (deaminating) (OPMNHL)
   p-Hydroxyphenylethanolamine <=> (4-hydroxyphenyl)acetaldehyde + Ammonium  (cytosol)
   Genes: WP_000174589.1 or ECEC1856_RS11460

2. NADH:trimethylamine-N-oxide oxidoreductase, irreversible (FTMAORi)
   Flavin adenine dinucleotide oxidized + Water + trimethylamine => Flavin adenine dinucleotide reduced + proton + Trimethylamine N-oxide  (cytosol)
   Genes: ECEC1856_RS14120 or ECEC1856_RS19740

3. NADH:trimethylamine-N-oxide oxidorductase, irreversible (NTMAORi)
   2 proton + Nicotinamide adenine dinucleotide - reduced + Trimethylamine N-oxide => Water + Nicotinamide adenine dinucleotide + trimethylamine  (cytosol)
   Genes: ECEC1856_RS14120 or ECEC1856_RS19740

Genes: ECEC1856_RS14120, ECEC1856_RS19740, WP_000174589.1, ECEC1856_RS11460